Genome-scale model of Yarrowia lipolytica W29 (yhong075-sketch/iyali26_gem): N-Glycan biosynthesis
Organism: Yarrowia lipolytica
11 reactions and 20 genes.

- beta-D-mannosyldiacetylchitobiosyldiphosphodolichol + GDP-alpha-D-mannose -> alpha-D-mannosyl-beta-D-mannosyldiacetylchitobiosyldiphosphodolichol + GDP + H+_p+1 in the Golgi apparatus. alpha 1,2-mannosyltransferase (EC 2.4.1.132, 2.4.1.131, 2.4.1.257), encoded by COBRAProtein159 or COBRAProtein157 or COBRAProtein155 or YALI1_B02637g or YALI1_E02413g or YALI1_F33246g.
- GDP-alpha-D-mannose + N,N'-diacetylchitobiosyldiphosphodolichol -> GDP + beta-D-mannosyldiacetylchitobiosyldiphosphodolichol in the cytoplasm. beta-1,4 mannosyltransferase (EC 2.4.1.142), encoded by COBRAProtein209.
- CTP + dolichol -> H+_p+1 + CDP + dolichyl phosphate in the cytoplasm. dolichol kinase (EC 2.7.1.108), encoded by YALI1_E22718g.
- GDP-alpha-D-mannose [cytoplasm] + dolichyl phosphate [cytoplasm] -> GDP [cytoplasm] + dolichyl D-mannosyl phosphate [endoplasmic reticulum]. dolichyl-phosphate D-mannosyltransferase (EC 2.4.1.83, 2.4.1.-, 2.4.1.32), encoded by YALI1_D08050g and YALI1_B07538g and COBRAProtein288.
- dolichyl D-mannosyl phosphate -> H+_p+1 + dolichyl phosphate + mannan in the endoplasmic reticulum. dolichyl-phosphate-mannose--protein mannosyltransferase (EC 2.4.1.109), encoded by YALI1_C32184g or COBRAProtein292 or YALI1_E18121g or YALI1_D13201g.
- dolichyl phosphate + GDP-mannose -> dolichyl D-mannosyl phosphate + GDP in the endoplasmic reticulum. GDPmannose:dolichyl-phosphate O-beta-D-mannosyltransferase (EC 2.4.1.83), encoded by YALI1_D08050g and YALI1_B07538g and COBRAProtein288.
- dolichyl phosphate + UDP-N-acetyl-D-glucosamine <-> UMP + N-acetyl-D-glucosaminyldiphosphodolichol in the endoplasmic reticulum. UDP-N-Acetyl-D-glucosamine:dolichyl-phosphate N-Acetyl-D-glucosamine phosphotransferase (EC 2.7.8.15), encoded by YALI1_B21618g.
- UDP-N-acetyl-D-glucosamine + N-acetyl-D-glucosaminyldiphosphodolichol -> UDP + N,N-diacetylrhitobiosyldiphosphodolichol in the endoplasmic reticulum. UDP-N-Acetyl-D-glucosamine:N-acetyl-D-glucosaminyl diphosphodolichol N-acetyl-D-glucosaminyltransferase (EC 2.4.1.141), encoded by COBRAProtein1015 or YALI1_E39395g.
- dolichyl phosphate + UDP-glucose <-> UDP + Dolichyl beta-D-glucosyl phosphate in the endoplasmic reticulum. UDPglucose:dolichyl-phosphate beta-D-glucosyltransferase (EC 2.4.1.117), encoded by YALI1_D07696g.
- H2O + Dolichyl diphosphate -> 3 H+_p+1 + phosphate + dolichyl phosphate in the cytoplasm. Dolichyl-diphosphate phosphohydrolase (EC 3.6.1.43), encoded by YALI1_D26639g.
- H2O + Dolichyl diphosphate -> 3 H+_p+1 + dolichyl phosphate + phosphate in the endoplasmic reticulum. Dolichyl-diphosphate phosphohydrolase (EC 3.6.1.43), encoded by YALI1_D26639g.

Genes: COBRAProtein159, COBRAProtein157, COBRAProtein155, YALI1_B02637g, YALI1_E02413g, YALI1_F33246g, COBRAProtein209, YALI1_E22718g, YALI1_D08050g, YALI1_B07538g, COBRAProtein288, YALI1_C32184g, COBRAProtein292, YALI1_E18121g, YALI1_D13201g, COBRAProtein1015, YALI1_E39395g, YALI1_B21618g, YALI1_D07696g, YALI1_D26639g